Acinetobacter sp. ADP1 (ModelSEED/ProjectNotebooks): Lysine degradation
Organism: Acinetobacter baylyi ADP1
4 reactions and 12 genes.
The model file names no subsystems; reactions are grouped by the subsystem or pathway that their identifiers have in BiGG, VMH, KEGG or MetaCyc, so a group may be only a fragment of its pathway.

1. 6-Amino-2-oxohexanoate cyclation (rxn02916)
   2-Oxo-6-aminocaproate => H2O + delta1-Piperideine-2-carboxylate + H+  (cytosol)
   Genes: none (spontaneous)

2. L-Lysine carboxy-lyase (rxn00322), EC 4.1.1.18
   L-Lysine + H+ => Cadaverine + CO2  (cytosol)
   Genes: peg_3025 and peg_2526

3. L-Lysine 2,3-aminomutase (rxn00321), EC 5.4.3.2
   L-Lysine <=> L-beta-Lysine  (cytosol)
   Genes: peg_1598

4. Butanoyl-CoA:(acceptor) 2,3-oxidoreductase (rxn00868), EC 1.3.1.44, 1.3.8.1
   Crotonyl-CoA + NADH + H+ => NAD + Butyryl-CoA  (cytosol)
   Genes: peg_1384 or peg_2131 or peg_2890 or peg_2174 or peg_1620 or peg_1430 or peg_1799 or peg_1424 or peg_1738

Genes: peg_3025, peg_2526, peg_1598, peg_1384, peg_2131, peg_2890, peg_2174, peg_1620, peg_1430, peg_1799, peg_1424, peg_1738